One subsystem of Lactobacillus acetotolerans DSM 20749 = JCM 3825 (Tjmoutinho/Lactobacillus), a genome-scale metabolic model of Lactobacillus acetotolerans DSM 20749 = JCM 3825: 3 reactions and 4 genes.
The model file names no subsystems; reactions are grouped by the subsystem or pathway that their identifiers have in BiGG, VMH, KEGG or MetaCyc, so a group may be only a fragment of its pathway.

1. L-cysteinylglycine dipeptidase, EC 3.4.11.1, 3.4.11.2, 3.4.11.23
   H2O + Cys-Gly <-> Glycine + L-Cysteine  (cytosol)
   Genes: 1423714_._3_._peg_._1476 or 1423714_._3_._peg_._2292

2. glutathione gamma-glutamylaminopeptidase, EC 2.3.2.2, 3.4.19.13
   L-Glutamate + Cys-Gly -> H2O + GSH  (cytosol)

3. Thiosulfate:thiol sulfurtransferase, EC 2.8.1.3
   2 GSH + H2S2O3 <-> H+ + Sulfite + Oxidized glutathione + H2S  (cytosol)
   Genes: 1423714_._3_._peg_._272 or 1423714_._3_._peg_._273

Subsystem: Glutathione metabolism